A KEGG organism pathway
Organism: Azoarcus olearius DQS-4 (Prokaryotes > Bacteria > Betaproteobacteria > Azoarcus)
Genes are placed on KEGG's reference pathway by orthology. The organism may not use every step.

## Reactions
Propanoyl-CoA <=> Propenoyl-CoA. Electron-transferring flavoprotein + Propanoyl-CoA <=> Reduced electron-transferring flavoprotein + Propenoyl-CoA (R04432, EC 1.3.8.1). Catalysed by butyryl-CoA dehydrogenase: dqs_0405.
Propenoyl-CoA <=> 3-Hydroxypropionyl-CoA. 3-Hydroxypropionyl-CoA <=> Propenoyl-CoA + H2O (R03045, EC 4.2.1.17). Catalysed by enoyl-CoA hydratase: dqs_0860, dqs_2082; 3-hydroxyacyl-CoA dehydrogenase / enoyl-CoA hydratase / 3-hydroxybutyryl-CoA epimerase: dqs_0476.
3-Oxopropanoate <=> beta-Alanine. L-Alanine + 3-Oxopropanoate <=> Pyruvate + beta-Alanine (R00907, EC 2.6.1.18). Catalysed by beta-alanine--pyruvate transaminase: dqs_2229.
beta-Alanine => Pantothenate. ATP + (R)-Pantoate + beta-Alanine <=> AMP + Diphosphate + Pantothenate (R02473, EC 6.3.2.1). Catalysed by pantoate--beta-alanine ligase: dqs_3277.
Malonyl-CoA => Acetyl-CoA. Malonyl-CoA <=> Acetyl-CoA + CO2 (R00233, EC 4.1.1.9). Catalysed by malonyl-CoA decarboxylase: dqs_0692.
3-Aminopropanal => beta-Alanine. 3-Aminopropanal + NAD+ + H2O <=> beta-Alanine + NADH + H+ (R00904, EC 1.2.1.3). Catalysed by aldehyde dehydrogenase (NAD+): dqs_0229, dqs_2991.
4-Aminobutyraldehyde => 4-Aminobutanoate. 4-Aminobutyraldehyde + NAD+ + H2O <=> 4-Aminobutanoate + NADH + H+ (R02549, EC 1.2.1.3). Catalysed by aldehyde dehydrogenase (NAD+): dqs_0229, dqs_2991.

## Compounds on the reference map, across all species
Acetyl-CoA; L-Aspartate; Malonyl-CoA; beta-Alanine; Propanoyl-CoA; Uracil; L-Histidine; 3-Oxopropanoate; Spermidine; 4-Aminobutanoate; Malonate; Carnosine; 5,6-Dihydrouracil; 4-Aminobutyraldehyde; Spermine; Propynoate; Pantothenate; Propenoyl-CoA; 1,3-Diaminopropane; 3-Hydroxypropanoate; N-Acetyl-beta-alanine; beta-Alanyl-N(pi)-methyl-L-histidine; beta-Alanyl-CoA; 3-Ureidopropionate; D-4'-Phosphopantothenate; Quinolinate; beta-Alanyl-L-arginine; beta-Alanyl-L-lysine; 3-Aminopropanal; 3-Hydroxypropionyl-CoA; beta-Nitropropanoate; 3-Aminopropiononitrile

Name of this pathway: beta-Alanine metabolism - Azoarcus olearius DQS-4
KEGG pathway aoa00410
Class: Metabolism > Metabolism of other amino acids

## Related pathways
Fatty acid biosynthesis; Pyrimidine metabolism; Alanine, aspartate and glutamate metabolism; Arginine and proline metabolism; Cyanoamino acid metabolism; Propanoate metabolism; Pantothenate and CoA biosynthesis
